Pathway: Biosynthesis of cofactors - Buchnera aphidicola BCc
KEGG pathway bcc01240
Organism: Buchnera aphidicola BCc (Prokaryotes > Bacteria > Enterobacteria > Buchnera)
The steps and any description are KEGG's general ones. This genome's genes are matched to them by orthology.
Class: Pathway map

Lipoic acid biosynthesis, plants and bacteria, octanoyl-ACP => dihydrolipoyl-E2/H (module M00881, complete in this genome):
(1) Octanoyl-[acp] => [Lipoyl-carrier protein E2]-N6-octanoyl-L-lysine. Octanoyl-[acp] + Lipoyl-carrier protein E2 <=> [Lipoyl-carrier protein E2]-N6-octanoyl-L-lysine + Acyl-carrier protein (R12427, EC 2.3.1.181). Catalysed by lipoyl(octanoyl) transferase: lipB (BCc_169).
(2) [Lipoyl-carrier protein E2]-N6-octanoyl-L-lysine => Enzyme N6-(dihydrolipoyl)lysine. [Lipoyl-carrier protein E2]-N6-octanoyl-L-lysine + [Fe-S] cluster scaffold protein carrying a [4Fe-4S]2+ cluster + 2 S-Adenosyl-L-methionine + 2 Reduced [2Fe-2S] ferredoxin + 8 H+ <=> Enzyme N6-(dihydrolipoyl)lysine + [Fe-S] cluster scaffold protein + 2 Hydrogen sulfide + 4 Fe2+ + 2 L-Methionine + 2 5'-Deoxyadenosine + 2 Oxidized [2Fe-2S] ferredoxin (R12423, EC 2.8.1.8). Catalysed by lipoyl synthase: lipA (BCc_170).
(3) From the substrate of step 1: Octanoyl-[acp] => [Glycine cleavage system H]-N6-octanoyl-L-lysine. Octanoyl-[acp] + Glycine cleavage system H <=> [Glycine cleavage system H]-N6-octanoyl-L-lysine + Acyl-carrier protein (R12428, EC 2.3.1.181). Catalysed by lipoyl(octanoyl) transferase: lipB.
(4) [Glycine cleavage system H]-N6-octanoyl-L-lysine => Dihydrolipoylprotein. [Glycine cleavage system H]-N6-octanoyl-L-lysine + [Fe-S] cluster scaffold protein carrying a [4Fe-4S]2+ cluster + 2 S-Adenosyl-L-methionine + 2 Reduced [2Fe-2S] ferredoxin + 8 H+ <=> Dihydrolipoylprotein + [Fe-S] cluster scaffold protein + 2 Hydrogen sulfide + 4 Fe2+ + 2 L-Methionine + 2 5'-Deoxyadenosine + 2 Oxidized [2Fe-2S] ferredoxin (R12424, EC 2.8.1.8). Catalysed by lipoyl synthase: lipA.

Pimeloyl-ACP biosynthesis, BioC-BioH pathway, malonyl-ACP => pimeloyl-ACP (module M00572, partly present):
(1) Malonyl-[acyl-carrier protein] => Malonyl-[acp] methyl ester. Reaction R09543. No gene is listed for this step.
(2) Malonyl-[acp] methyl ester => 3-Ketoglutaryl-[acp] methyl ester. Malonyl-[acp] methyl ester + Malonyl-[acyl-carrier protein] <=> 3-Ketoglutaryl-[acp] methyl ester + CO2 + Acyl-carrier protein (R10115, EC 2.3.1.41). Catalysed by 3-oxoacyl-[acyl-carrier-protein] synthase I: fabB (BCc_056).
(3) 3-Ketoglutaryl-[acp] methyl ester => 3-Hydroxyglutaryl-[acp] methyl ester. 3-Ketoglutaryl-[acp] methyl ester + NADPH + H+ <=> 3-Hydroxyglutaryl-[acp] methyl ester + NADP+ (R10116, EC 1.1.1.100). Catalysed by 3-oxoacyl-[acyl-carrier protein] reductase: fabG (BCc_217).
(4) 3-Hydroxyglutaryl-[acp] methyl ester => Enoylglutaryl-[acp] methyl ester. 3-Hydroxyglutaryl-[acp] methyl ester <=> Enoylglutaryl-[acp] methyl ester + H2O (R10117, EC 4.2.1.59). Catalysed by 3-hydroxyacyl-[acyl-carrier-protein] dehydratase: fabZ (BCc_147).
(5) Enoylglutaryl-[acp] methyl ester => Glutaryl-[acp] methyl ester. Enoylglutaryl-[acp] methyl ester + NADPH + H+ <=> Glutaryl-[acp] methyl ester + NADP+ (R10118, EC 1.3.1.10). Catalysed by enoyl-[acyl-carrier protein] reductase I: fabI (BCc_167).
(6) Glutaryl-[acp] methyl ester => 3-Ketopimeloyl-[acp] methyl ester. Glutaryl-[acp] methyl ester + Malonyl-[acyl-carrier protein] <=> 3-Ketopimeloyl-[acp] methyl ester + CO2 + Acyl-carrier protein (R10119, EC 2.3.1.41). Catalysed by 3-oxoacyl-[acyl-carrier-protein] synthase I: fabB.
(7) 3-Ketopimeloyl-[acp] methyl ester => 3-Hydroxypimeloyl-[acp] methyl ester. 3-Ketopimeloyl-[acp] methyl ester + NADPH + H+ <=> 3-Hydroxypimeloyl-[acp] methyl ester + NADP+ (R10120, EC 1.1.1.100). Catalysed by 3-oxoacyl-[acyl-carrier protein] reductase: fabG.
(8) 3-Hydroxypimeloyl-[acp] methyl ester => Enoylpimeloyl-[acp] methyl ester. 3-Hydroxypimeloyl-[acp] methyl ester <=> Enoylpimeloyl-[acp] methyl ester + H2O (R10121, EC 4.2.1.59). Catalysed by 3-hydroxyacyl-[acyl-carrier-protein] dehydratase: fabZ.
(9) Enoylpimeloyl-[acp] methyl ester => Pimeloyl-[acyl-carrier protein] methyl ester. Enoylpimeloyl-[acp] methyl ester + NADPH + H+ <=> Pimeloyl-[acyl-carrier protein] methyl ester + NADP+ (R10122, EC 1.3.1.10). Catalysed by enoyl-[acyl-carrier protein] reductase I: fabI.
(10) Pimeloyl-[acyl-carrier protein] methyl ester => Pimeloyl-[acyl-carrier protein]. Pimeloyl-[acyl-carrier protein] methyl ester + H2O <=> Pimeloyl-[acyl-carrier protein] + Methanol (R09725, EC 3.1.1.85). Catalysed by pimeloyl-[acyl-carrier protein] methyl ester esterase: bioH (BCc_356).

C1-unit interconversion, prokaryotes (module M00140, partly present):
(1) Tetrahydrofolate => 5,10-Methylenetetrahydrofolate. 5,10-Methylenetetrahydrofolate + Glycine + H2O <=> Tetrahydrofolate + L-Serine (R00945, EC 2.1.2.1). Catalysed by glycine hydroxymethyltransferase: glyA (BCc_178).
(2) 5,10-Methylenetetrahydrofolate <=> 5,10-Methenyltetrahydrofolate. 5,10-Methylenetetrahydrofolate + NADP+ <=> 5,10-Methenyltetrahydrofolate + NADPH (R01220, EC 1.5.1.5). Catalysed by methylenetetrahydrofolate dehydrogenase (NADP+) / methenyltetrahydrofolate cyclohydrolase: folD (BCc_305).
(3) 5,10-Methenyltetrahydrofolate <=> 10-Formyltetrahydrofolate. 5,10-Methenyltetrahydrofolate + H2O <=> 10-Formyltetrahydrofolate + H+ (R01655, EC 3.5.4.9). Catalysed by methylenetetrahydrofolate dehydrogenase (NADP+) / methenyltetrahydrofolate cyclohydrolase: folD.
(4) 10-Formyltetrahydrofolate => Tetrahydrofolate. Reaction R00943. No gene is listed for this step.

Further reactions:
* L-Glutamate => L-Glutamyl-tRNA(Glu). tRNA(Glu) + L-Glutamate + ATP <=> L-Glutamyl-tRNA(Glu) + Diphosphate + AMP (R05578, EC 6.1.1.17). Catalysed by glutamyl-tRNA synthetase: gltX (BCc_042).
* 2-Oxo-3-hydroxy-4-phosphobutanoate <=> O-Phospho-4-hydroxy-L-threonine. O-Phospho-4-hydroxy-L-threonine + 2-Oxoglutarate <=> 2-Oxo-3-hydroxy-4-phosphobutanoate + L-Glutamate (R05085, EC 2.6.1.52). Catalysed by phosphoserine aminotransferase: serC (BCc_192).
* L-Glutamine => Carbamoyl phosphate. 2 ATP + L-Glutamine + HCO3- + H2O <=> 2 ADP + Orthophosphate + L-Glutamate + Carbamoyl phosphate (R00575, EC 6.3.5.5). Catalysed by carbamoyl-phosphate synthase large subunit: carB (BCc_090); carbamoyl-phosphate synthase small subunit: carA (BCc_091).
* AMP => ADP. ATP + AMP <=> 2 ADP (R00127, EC 2.7.4.3). Catalysed by adenylate kinase: adk (BCc_303).
* UMP <=> UDP. ATP + UMP <=> ADP + UDP (R00158, EC 2.7.4.22). Catalysed by uridylate kinase: pyrH (BCc_144).
* Heme => Heme O. Heme + H2O + trans,trans-Farnesyl diphosphate <=> Heme O + Diphosphate (R07411, EC 2.5.1.141). Catalysed by heme o synthase: cyoE (BCc_287).
* Enzyme N6-(dihydrolipoyl)lysine <=> Enzyme N6-(lipoyl)lysine. Enzyme N6-(dihydrolipoyl)lysine + NAD+ <=> Enzyme N6-(lipoyl)lysine + NADH + H+ (R07618, EC 1.8.1.4). Catalysed by dihydrolipoyl dehydrogenase: lpdA (BCc_133).
* L-Cysteine => [Enzyme]-S-sulfanylcysteine. [Enzyme]-cysteine + L-Cysteine <=> [Enzyme]-S-sulfanylcysteine + L-Alanine (R07460, EC 2.8.1.7). Catalysed by cysteine desulfurase: iscS (BCc_391).

Modules complete in this genome:
* Lipoic acid biosynthesis, plants and bacteria, octanoyl-ACP => dihydrolipoyl-E2/H (M00881)
